# Biosynthesis of cofactors - Streptomyces xanthophaeus (part 2 of 2)
KEGG pathway sxt01240
Organism: Streptomyces xanthophaeus (Prokaryotes > Bacteria > Actinomycetota > Streptomyces)
The steps and any description are KEGG's general ones. This genome's genes are matched to them by orthology.

## Thiamine biosynthesis, prokaryotes, AIR (+ DXP/glycine) => TMP/TPP (module M00895, partly present)
2) Adenylyl-[sulfur-carrier protein] => Thiocarboxy-[sulfur-carrier protein]. Reaction R07461. No gene is listed for this step.
3) New starting compound: Glycine => Iminoglycine. Glycine + Oxygen <=> Iminoglycine + Hydrogen peroxide (R07463, EC 1.4.3.19). Catalysed by glycine oxidase: thiO (KPP03845_100421), hcnC_1 (KPP03845_102354).
4) 1-Deoxy-D-xylulose 5-phosphate + Iminoglycine + Thiocarboxy-[sulfur-carrier protein] => 2-[(2R,5Z)-2-Carboxy-4-methylthiazol-5(2H)-ylidene]ethyl phosphate. 1-Deoxy-D-xylulose 5-phosphate + Iminoglycine + Thiocarboxy-[sulfur-carrier protein] <=> 2-[(2R,5Z)-2-Carboxy-4-methylthiazol-5(2H)-ylidene]ethyl phosphate + Sulfur-carrier protein + 2 H2O (R10247, EC 2.8.1.10). Catalysed by thiazole synthase: thiG (KPP03845_102356).
5) 2-[(2R,5Z)-2-Carboxy-4-methylthiazol-5(2H)-ylidene]ethyl phosphate => 2-(2-Carboxy-4-methylthiazol-5-yl)ethyl phosphate. Reaction R09977. No gene is listed for this step.
6) New starting compound: Aminoimidazole ribotide => 4-Amino-2-methyl-5-(phosphooxymethyl)pyrimidine. Aminoimidazole ribotide + S-Adenosyl-L-methionine <=> 4-Amino-2-methyl-5-(phosphooxymethyl)pyrimidine + 5'-Deoxyadenosine + L-Methionine + Formate + CO (R03472, EC 4.1.99.17). Catalysed by phosphomethylpyrimidine synthase: thiC (KPP03845_103912).
7) 4-Amino-2-methyl-5-(phosphooxymethyl)pyrimidine => 4-Amino-5-hydroxymethyl-2-methylpyrimidine diphosphate. ATP + 4-Amino-2-methyl-5-(phosphooxymethyl)pyrimidine <=> ADP + 4-Amino-5-hydroxymethyl-2-methylpyrimidine diphosphate (R04509, EC 2.7.4.7). Catalysed by hydroxymethylpyrimidine/phosphomethylpyrimidine kinase: thiD (KPP03845_105307).
8) 4-Amino-5-hydroxymethyl-2-methylpyrimidine diphosphate + 2-(2-Carboxy-4-methylthiazol-5-yl)ethyl phosphate => Thiamin monophosphate. 4-Amino-5-hydroxymethyl-2-methylpyrimidine diphosphate + 2-(2-Carboxy-4-methylthiazol-5-yl)ethyl phosphate <=> Thiamin monophosphate + Diphosphate + CO2 (R10712, EC 2.5.1.3). Catalysed by thiamine-phosphate pyrophosphorylase: thiE (KPP03845_102349).
9) Thiamin monophosphate => Thiamin diphosphate. ATP + Thiamin monophosphate <=> ADP + Thiamin diphosphate (R00617, EC 2.7.4.16). Catalysed by thiamine-monophosphate kinase: thiL (KPP03845_105306).

## De novo pyrimidine biosynthesis, glutamine (+ PRPP) => UMP (module M00051, partly present)
1) L-Glutamine => Carbamoyl phosphate. 2 ATP + L-Glutamine + HCO3- + H2O <=> 2 ADP + Orthophosphate + L-Glutamate + Carbamoyl phosphate (R00575, EC 6.3.5.5). Catalysed by carbamoyl-phosphate synthase large subunit: carB (KPP03845_101719); carbamoyl-phosphate synthase small subunit: carA (KPP03845_101720).
2) Carbamoyl phosphate => N-Carbamoyl-L-aspartate. Carbamoyl phosphate + L-Aspartate <=> Orthophosphate + N-Carbamoyl-L-aspartate (R01397, EC 2.1.3.2). Catalysed by aspartate carbamoyltransferase catalytic subunit: pyrB (KPP03845_101723).
3) N-Carbamoyl-L-aspartate => (S)-Dihydroorotate. (S)-Dihydroorotate + H2O <=> N-Carbamoyl-L-aspartate (R01993, EC 3.5.2.3). Catalysed by dihydroorotase: pyrC (KPP03845_101722).
4) (S)-Dihydroorotate => Orotate. (S)-Dihydroorotate + Quinone <=> Orotate + Hydroquinone (R01868, EC 1.3.5.2). Catalysed by dihydroorotate dehydrogenase: pyrD (KPP03845_101718).
5) Orotate + 5-Phospho-alpha-D-ribose 1-diphosphate => Orotidine 5'-phosphate. Orotidine 5'-phosphate + Diphosphate <=> Orotate + 5-Phospho-alpha-D-ribose 1-diphosphate (R01870, EC 2.4.2.10). Catalysed by orotate phosphoribosyltransferase: pyrE_2 (KPP03845_103685).
6) Orotidine 5'-phosphate => UMP. Orotidine 5'-phosphate <=> UMP + CO2 (R00965, EC 4.1.1.23). Catalysed by orotidine-5'-phosphate decarboxylase: pyrF (KPP03845_101717).

## NAD biosynthesis, tryptophan => quinolinate => NAD (module M00912, partly present)
1) L-Tryptophan => L-Formylkynurenine. L-Tryptophan + Oxygen <=> L-Formylkynurenine (R00678, EC 1.13.11.11). Catalysed by tryptophan 2,3-dioxygenase: kynA (KPP03845_103682).
2) L-Formylkynurenine => L-Kynurenine. Reaction R01959. No gene is listed for this step.
3) L-Kynurenine => 3-Hydroxy-L-kynurenine. Reaction R01960. No gene is listed for this step.
4) 3-Hydroxy-L-kynurenine => 3-Hydroxyanthranilate. 3-Hydroxy-L-kynurenine + H2O <=> 3-Hydroxyanthranilate + L-Alanine (R02668, EC 3.7.1.3). Catalysed by kynureninase: kynU (KPP03845_103681).
5) 3-Hydroxyanthranilate => 2-Amino-3-carboxymuconate semialdehyde. Reaction R02665. No gene is listed for this step.
6) 2-Amino-3-carboxymuconate semialdehyde => Quinolinate. Quinolinate + H2O <=> 2-Amino-3-carboxymuconate semialdehyde (R04293). Non-enzymatic.
7) Quinolinate => Nicotinate D-ribonucleotide. Reaction R03348 (nadC), as in step 3 of module M00115.
8) Nicotinate D-ribonucleotide => Deamino-NAD+. Reaction R03005 (nadD), as in step 4 of module M00115.
9) Deamino-NAD+ => NAD+. Reaction R00189 (nadE_1), as in step 5 of module M00115. Alternatively: Reaction R00257 (nadE_2), as in step 5 of module M00115.

## Ubiquinone biosynthesis, prokaryotes, chorismate (+ polyprenyl-PP) => ubiquinol (module M00117, partly present)
1) Chorismate <=> 4-Hydroxybenzoate. Reaction R01302. No gene is listed for this step.
2) 4-Hydroxybenzoate + all-trans-Polyprenyl diphosphate => 4-Hydroxy-3-polyprenylbenzoate. all-trans-Polyprenyl diphosphate + 4-Hydroxybenzoate <=> 4-Hydroxy-3-polyprenylbenzoate + Diphosphate (R05000, EC 2.5.1.39). Catalysed by 4-hydroxybenzoate polyprenyltransferase: plqA (KPP03845_104362).
3) 4-Hydroxy-3-polyprenylbenzoate => 2-Polyprenylphenol. 2-Polyprenylphenol + CO2 <=> 4-Hydroxy-3-polyprenylbenzoate (R04985, EC 4.1.1.98). Catalysed by 4-hydroxy-3-polyprenylbenzoate decarboxylase: ubiD (KPP03845_104359); flavin prenyltransferase: ubiX (KPP03845_104364).
4) 2-Polyprenylphenol => 2-Polyprenyl-6-hydroxyphenol. Reaction R08768. No gene is listed for this step.
5) 2-Polyprenyl-6-hydroxyphenol => 2-Polyprenyl-6-methoxyphenol. 2-Polyprenyl-6-hydroxyphenol + S-Adenosyl-L-methionine <=> 2-Polyprenyl-6-methoxyphenol + S-Adenosyl-L-homocysteine (R08769, EC 2.1.1.222). Catalysed by 2-polyprenyl-6-hydroxyphenyl methylase / 3-demethylubiquinone-9 3-methyltransferase: ubiG_1 (KPP03845_100403).
6) 2-Polyprenyl-6-methoxyphenol => 2-Methoxy-6-all-trans-polyprenyl-1,4-benzoquinol. Reaction R12658. No gene is listed for this step.
7) 2-Methoxy-6-all-trans-polyprenyl-1,4-benzoquinol => 5-Methoxy-2-methyl-3-(all-trans-polyprenyl)benzene-1,4-diol. S-Adenosyl-L-methionine + 2-Methoxy-6-all-trans-polyprenyl-1,4-benzoquinol <=> S-Adenosyl-L-homocysteine + 5-Methoxy-2-methyl-3-(all-trans-polyprenyl)benzene-1,4-diol (R09737, EC 2.1.1.201). Catalysed by demethylmenaquinone methyltransferase / 2-methoxy-6-polyprenyl-1,4-benzoquinol methylase: menG_2 (KPP03845_104395).
8) 5-Methoxy-2-methyl-3-(all-trans-polyprenyl)benzene-1,4-diol => 3-Demethylubiquinol. Reaction R12067. No gene is listed for this step.
9) 3-Demethylubiquinol => Ubiquinol. S-Adenosyl-L-methionine + 3-Demethylubiquinol <=> S-Adenosyl-L-homocysteine + Ubiquinol (R12657, EC 2.1.1.64). Catalysed by 2-polyprenyl-6-hydroxyphenyl methylase / 3-demethylubiquinone-9 3-methyltransferase: ubiG_1.

## Molybdenum cofactor biosynthesis, GTP => molybdenum cofactor (module M00880, partly present)
1) GTP => (8S)-3',8-Cyclo-7,8-dihydroguanosine 5'-triphosphate. GTP + S-Adenosyl-L-methionine + Reduced acceptor <=> (8S)-3',8-Cyclo-7,8-dihydroguanosine 5'-triphosphate + 5'-Deoxyadenosine + L-Methionine + Acceptor (R09394, EC 4.1.99.22). Catalysed by GTP 3',8-cyclase: moaA2 (KPP03845_102064).
2) (8S)-3',8-Cyclo-7,8-dihydroguanosine 5'-triphosphate => Precursor Z. (8S)-3',8-Cyclo-7,8-dihydroguanosine 5'-triphosphate + H2O <=> Precursor Z + Diphosphate (R11372, EC 4.6.1.17). Catalysed by cyclic pyranopterin monophosphate synthase: moaC2 (KPP03845_103274).
3) Precursor Z => Molybdopterin. Precursor Z + 2 Thiocarboxy-[sulfur-carrier protein] <=> Molybdopterin + 2 Sulfur-carrier protein (R09395, EC 2.8.1.12). Catalysed by molybdopterin synthase catalytic subunit: moaE1 (KPP03845_104970).
4) Molybdopterin => Adenylated molybdopterin. Reaction R09726. No gene is listed for this step.
5) Adenylated molybdopterin => Molybdoenzyme molybdenum cofactor. Adenylated molybdopterin + Molybdate <=> Molybdoenzyme molybdenum cofactor + AMP + H2O (R09735, EC 2.10.1.1). Catalysed by molybdopterin molybdotransferase: moaE2 (KPP03845_103275), moeA (KPP03845_103809).

## C1-unit interconversion, prokaryotes (module M00140, partly present)
1) Tetrahydrofolate => 5,10-Methylenetetrahydrofolate. 5,10-Methylenetetrahydrofolate + Glycine + H2O <=> Tetrahydrofolate + L-Serine (R00945, EC 2.1.2.1). Catalysed by glycine hydroxymethyltransferase: glyA_1 (KPP03845_104623), glyA_2 (KPP03845_105101), glyA2 (KPP03845_105203).
2) 5,10-Methylenetetrahydrofolate <=> 5,10-Methenyltetrahydrofolate. 5,10-Methylenetetrahydrofolate + NADP+ <=> 5,10-Methenyltetrahydrofolate + NADPH (R01220, EC 1.5.1.5). Catalysed by methylenetetrahydrofolate dehydrogenase (NADP+) / methenyltetrahydrofolate cyclohydrolase: folD_1 (KPP03845_104610), folD_2 (KPP03845_106008).
3) 5,10-Methenyltetrahydrofolate <=> 10-Formyltetrahydrofolate. 5,10-Methenyltetrahydrofolate + H2O <=> 10-Formyltetrahydrofolate + H+ (R01655, EC 3.5.4.9). Catalysed by methylenetetrahydrofolate dehydrogenase (NADP+) / methenyltetrahydrofolate cyclohydrolase: folD_1, folD_2.
4) 10-Formyltetrahydrofolate => Tetrahydrofolate. Reaction R00943. No gene is listed for this step.

## Further reactions
Cobalt-sirohydrochlorin => Cobalt-factor III. Cobalt-sirohydrochlorin + S-Adenosyl-L-methionine <=> Cobalt-factor III + S-Adenosyl-L-homocysteine (R05808, EC 2.1.1.151). Catalysed by precorrin-2 C20-methyltransferase / precorrin-3B C17-methyltransferase: cobIJ.
Cobalt-precorrin 4 => Cobalt-precorrin 5A. Cobalt-precorrin 4 + S-Adenosyl-L-methionine <=> Cobalt-precorrin 5A + S-Adenosyl-L-homocysteine (R05810, EC 2.1.1.271). Catalysed by precorrin-4/cobalt-precorrin-4 C11-methyltransferase: cobM.
Cobalt-precorrin 6 => Cobalt-dihydro-precorrin 6. Cobalt-precorrin 6 + NADH + H+ <=> Cobalt-dihydro-precorrin 6 + NAD+ (R05812, EC 1.3.1.106). Catalysed by precorrin-6A/cobalt-precorrin-6A reductase: cobK.
Cobalt-dihydro-precorrin 6 => Cobalt-precorrin 7. Cobalt-dihydro-precorrin 6 + S-Adenosyl-L-methionine <=> Cobalt-precorrin 7 + S-Adenosyl-L-homocysteine + CO2 (R07774, EC 2.1.1.196). Catalysed by precorrin-6B C5,15-methyltransferase / cobalt-precorrin-6B C5,C15-methyltransferase: cbiET, cobL.
Cobalt-precorrin 7 => Cobalt-precorrin 8. Cobalt-precorrin 7 + S-Adenosyl-L-methionine <=> Cobalt-precorrin 8 + S-Adenosyl-L-homocysteine (R07775, EC 2.1.1.289). Catalysed by precorrin-6B C5,15-methyltransferase / cobalt-precorrin-6B C5,C15-methyltransferase: cbiET, cobL.
Cobalt-precorrin 8 <=> Cobyrinate (R05814, EC 5.4.99.60). Catalysed by precorrin-8X/cobalt-precorrin-8 methylmutase: cobH.
Cobyrinate => Cob(II)yrinate a,c diamide. Cobyrinate + 2 L-Glutamine + 2 ATP + 2 H2O <=> Cob(II)yrinate a,c diamide + 2 L-Glutamate + 2 ADP + 2 Orthophosphate (R05815, EC 6.3.5.11). Catalysed by cobyrinic acid a,c-diamide synthase: cobB_3.
Malonyl-[acp] methyl ester => 3-Ketoglutaryl-[acp] methyl ester. Malonyl-[acp] methyl ester + Malonyl-[acyl-carrier protein] <=> 3-Ketoglutaryl-[acp] methyl ester + CO2 + Acyl-carrier protein (R10115, EC 2.3.1.179). Catalysed by 3-oxoacyl-[acyl-carrier-protein] synthase II: fabF_2 (KPP03845_102608).
3-Ketoglutaryl-[acp] methyl ester => 3-Hydroxyglutaryl-[acp] methyl ester. 3-Ketoglutaryl-[acp] methyl ester + NADPH + H+ <=> 3-Hydroxyglutaryl-[acp] methyl ester + NADP+ (R10116, EC 1.1.1.100). Catalysed by 3-oxoacyl-[acyl-carrier protein] reductase: fabG_1 (KPP03845_100484), bdcA (KPP03845_100883), novJ (KPP03845_101520), fabG1 (KPP03845_102057), gdhIV (KPP03845_102081), fabG2_1 (KPP03845_102243), fabG_6 (KPP03845_105452).
Glutaryl-[acp] methyl ester => 3-Ketopimeloyl-[acp] methyl ester. Glutaryl-[acp] methyl ester + Malonyl-[acyl-carrier protein] <=> 3-Ketopimeloyl-[acp] methyl ester + CO2 + Acyl-carrier protein (R10119, EC 2.3.1.179). Catalysed by 3-oxoacyl-[acyl-carrier-protein] synthase II: fabF_2.
3-Ketopimeloyl-[acp] methyl ester => 3-Hydroxypimeloyl-[acp] methyl ester. 3-Ketopimeloyl-[acp] methyl ester + NADPH + H+ <=> 3-Hydroxypimeloyl-[acp] methyl ester + NADP+ (R10120, EC 1.1.1.100). Catalysed by 3-oxoacyl-[acyl-carrier protein] reductase: fabG_1, bdcA, novJ, fabG1, gdhIV, fabG2_1, fabG_6.
Demethylmenaquinol => Menaquinol. Demethylmenaquinol + S-Adenosyl-L-methionine <=> Menaquinol + S-Adenosyl-L-homocysteine (R09736, EC 2.1.1.163). Catalysed by demethylmenaquinone methyltransferase / 2-methoxy-6-polyprenyl-1,4-benzoquinol methylase: menG_2.
D-Fructose 6-phosphate => D-Mannose 6-phosphate. D-Mannose 6-phosphate <=> D-Fructose 6-phosphate (R00772, EC 5.3.1.8). Catalysed by mannose-6-phosphate isomerase: manA_2 (KPP03845_103137).
D-Mannose 1-phosphate => GDP-mannose. GTP + D-Mannose 1-phosphate <=> Diphosphate + GDP-mannose (R00885, EC 2.7.7.13). Catalysed by mannose-1-phosphate guanylyltransferase: cugP_2 (KPP03845_103159).
7,8-Dihydroneopterin => 6-(Hydroxymethyl)-7,8-dihydropterin. 7,8-Dihydroneopterin <=> Glycolaldehyde + 6-(Hydroxymethyl)-7,8-dihydropterin (R03504, EC 4.1.2.25). Catalysed by 7,8-dihydroneopterin aldolase/epimerase/oxygenase: folB (KPP03845_103520).
6-(Hydroxymethyl)-7,8-dihydropterin => Dihydropteroate. 6-(Hydroxymethyl)-7,8-dihydropterin + 4-Aminobenzoate <=> Dihydropteroate + H2O (R03066, EC 2.5.1.15). Catalysed by dihydropteroate synthase: folP1_1 (KPP03845_101325), folP1_2 (KPP03845_103518), folP2 (KPP03845_104900).
6-Hydroxymethyl-7,8-dihydropterin diphosphate => Dihydropteroate. 6-Hydroxymethyl-7,8-dihydropterin diphosphate + 4-Aminobenzoate <=> Diphosphate + Dihydropteroate (R03067, EC 2.5.1.15). Catalysed by dihydropteroate synthase: folP1_1, folP1_2, folP2.
Dihydropteroate => Dihydrofolate. ATP + Dihydropteroate + L-Glutamate <=> ADP + Orthophosphate + Dihydrofolate (R02237, EC 6.3.2.12, 6.3.2.17). Catalysed by dihydrofolate synthase / folylpolyglutamate synthase: folC (KPP03845_102777).
D-Glucose 1-phosphate => UDP-glucose. UTP + D-Glucose 1-phosphate <=> Diphosphate + UDP-glucose (R00289, EC 2.7.7.9). Catalysed by UTP--glucose-1-phosphate uridylyltransferase: gtaB (KPP03845_103276).
UDP-glucose => UDP-glucuronate. UDP-glucose + H2O + 2 NAD+ <=> UDP-glucuronate + 2 NADH + 2 H+ (R00286, EC 1.1.1.22). Catalysed by UDPglucose 6-dehydrogenase: rkpK (KPP03845_103161).
L-Gulonate => L-Gulono-1,4-lactone. L-Gulono-1,4-lactone + H2O <=> L-Gulonate (R02933, EC 3.1.1.17). Catalysed by gluconolactonase: gnl (KPP03845_103983).
2-Oxo-3-hydroxy-4-phosphobutanoate <=> O-Phospho-4-hydroxy-L-threonine. O-Phospho-4-hydroxy-L-threonine + 2-Oxoglutarate <=> 2-Oxo-3-hydroxy-4-phosphobutanoate + L-Glutamate (R05085, EC 2.6.1.52). Catalysed by phosphoserine aminotransferase: serC (KPP03845_104289).
Pyridoxine phosphate => Pyridoxal phosphate. Pyridoxine phosphate + Oxygen <=> Hydrogen peroxide + Pyridoxal phosphate (R00278, EC 1.4.3.5). Catalysed by pyridoxamine 5'-phosphate oxidase: pdxH_1 (KPP03845_103408), pdxH_2 (KPP03845_104303).
(2S)-2-Phospholactate => (2S)-Lactyl-2-diphospho-5'-guanosine. (2S)-2-Phospholactate + GTP <=> (2S)-Lactyl-2-diphospho-5'-guanosine + Diphosphate (R09397, EC 2.7.7.68). Catalysed by 2-phospho-L-lactate/phosphoenolpyruvate guanylyltransferase: cofC (KPP03845_105300).
(2S)-Lactyl-2-diphospho-5'-guanosine + 7,8-Didemethyl-8-hydroxy-5-deazariboflavin => Coenzyme F420-0. 7,8-Didemethyl-8-hydroxy-5-deazariboflavin + (2S)-Lactyl-2-diphospho-5'-guanosine <=> Coenzyme F420-0 + GMP (R09398, EC 2.7.8.28). Catalysed by LPPG:FO 2-phospho-L-lactate transferase: cofD (KPP03845_103147).
(2R)-O-Phospho-3-sulfolactate => (2R)-3-Sulfolactate. (2R)-O-Phospho-3-sulfolactate + H2O <=> (2R)-3-Sulfolactate + Orthophosphate (R05789, EC 3.1.3.71). Catalysed by 2-phosphosulfolactate phosphatase: comB (KPP03845_107284).
3-Aminopropanal => beta-Alanine. 3-Aminopropanal + NAD+ + H2O <=> beta-Alanine + NADH + H+ (R00904, EC 1.2.1.3). Catalysed by aldehyde dehydrogenase (NAD+): puuC (KPP03845_101681), ald_1 (KPP03845_101937), geoB (KPP03845_102554), yfmT (KPP03845_103539), aldA (KPP03845_104679).
8-Amino-7-(carboxyamino)nonanoate => Dethiobiotin. 8-Amino-7-(carboxyamino)nonanoate + ATP <=> Dethiobiotin + ADP + Orthophosphate (R12934, EC 6.3.3.3). Catalysed by dethiobiotin synthetase: bioD.
Fe-coproporphyrin III => Heme. Fe-coproporphyrin III + 2 S-Adenosyl-L-methionine <=> Heme + 2 CO2 + 2 5'-Deoxyadenosine + 2 L-Methionine (R12002, EC 1.3.98.6). Catalysed by AdoMet-dependent heme synthase: mftC (KPP03845_104944).
L-Glutamate => gamma-L-Glutamyl-L-cysteine. ATP + L-Glutamate + L-Cysteine <=> ADP + Orthophosphate + gamma-L-Glutamyl-L-cysteine (R00894, EC 6.3.2.2). Catalysed by glutamate---cysteine ligase: egtA (KPP03845_106342).
D-Ribose 5-phosphate + D-Glyceraldehyde 3-phosphate + L-Glutamine => Pyridoxal phosphate. D-Ribose 5-phosphate + D-Glyceraldehyde 3-phosphate + L-Glutamine <=> Pyridoxal phosphate + L-Glutamate + 3 H2O + Orthophosphate (R10089, EC 4.3.3.6). Catalysed by pyridoxal 5'-phosphate synthase pdxS subunit: pdxS (KPP03845_101760); pyridoxal 5'-phosphate synthase pdxT subunit: pdxT (KPP03845_101759).
7,8-Dihydroneopterin 3'-triphosphate => 7,8-Dihydroneopterin. 7,8-Dihydroneopterin 3'-triphosphate + 3 H2O <=> 7,8-Dihydroneopterin + 3 Orthophosphate (R04620, EC 3.1.3.1). Catalysed by alkaline phosphatase D: phoD (KPP03845_101486), pld (KPP03845_102301).
Chorismate => 4-Amino-4-deoxychorismate. Chorismate + L-Glutamine <=> 4-Amino-4-deoxychorismate + L-Glutamate (R01716, EC 2.6.1.85). Catalysed by para-aminobenzoate synthetase component II: trpG (KPP03845_103842); para-aminobenzoate synthetase component I: pabB (KPP03845_101785).
Phylloquinone => Phylloquinol. Phylloquinone + NADH + H+ <=> Phylloquinol + NAD+ (R03816, EC 1.6.5.2). Catalysed by NAD(P)H dehydrogenase (quinone): fldP (KPP03845_105319); NAD(P)H dehydrogenase (quinone): qorB_1 (KPP03845_103547), qorB_3 (KPP03845_107252).
Heme => Heme O. Heme + H2O + trans,trans-Farnesyl diphosphate <=> Heme O + Diphosphate (R07411, EC 2.5.1.141). Catalysed by heme o synthase: ctaB (KPP03845_102145).
Heme O => Heme A. Heme O + H2O + 2 Acceptor <=> Heme A + 2 Reduced acceptor (R07412, EC 1.17.99.9). Catalysed by heme a synthase: ctaA_1 (KPP03845_101343), ctaA_2 (KPP03845_102142).
GTP => 7,8-Dihydroneopterin 3'-triphosphate. GTP + H2O <=> 7,8-Dihydroneopterin 3'-triphosphate + Formate (R00424, EC 3.5.4.16). Catalysed by GTP cyclohydrolase IA: folE (KPP03845_103523).
4-Methyl-5-(2-phosphooxyethyl)thiazole + 4-Amino-5-hydroxymethyl-2-methylpyrimidine diphosphate => Thiamin monophosphate. 4-Amino-5-hydroxymethyl-2-methylpyrimidine diphosphate + 4-Methyl-5-(2-phosphooxyethyl)thiazole <=> Diphosphate + Thiamin monophosphate (R03223, EC 2.5.1.3). Catalysed by thiamine-phosphate pyrophosphorylase: thiE.
Menaquinone => Menaquinol. Menaquinone + H+ + NADH <=> Menaquinol + NAD+ (R02964, EC 1.6.5.2). Catalysed by NAD(P)H dehydrogenase (quinone): fldP; NAD(P)H dehydrogenase (quinone): qorB_1, qorB_3.
NAD+ => NADP+. ATP + NAD+ <=> ADP + NADP+ (R00104, EC 2.7.1.23). Catalysed by NAD+ kinase: ppnK (KPP03845_102018).
Tetrahydrofolate <=> THF-L-glutamate. ATP + Tetrahydrofolate + L-Glutamate <=> ADP + Orthophosphate + THF-L-glutamate (R00942, EC 6.3.2.17). Catalysed by dihydrofolate synthase / folylpolyglutamate synthase: folC.
4-Amino-5-hydroxymethyl-2-methylpyrimidine => 4-Amino-2-methyl-5-(phosphooxymethyl)pyrimidine. ATP + 4-Amino-5-hydroxymethyl-2-methylpyrimidine <=> ADP + 4-Amino-2-methyl-5-(phosphooxymethyl)pyrimidine (R03471, EC 2.7.1.49). Catalysed by hydroxymethylpyrimidine/phosphomethylpyrimidine kinase: thiD.
Enzyme N6-(dihydrolipoyl)lysine <=> Enzyme N6-(lipoyl)lysine. Enzyme N6-(dihydrolipoyl)lysine + NAD+ <=> Enzyme N6-(lipoyl)lysine + NADH + H+ (R07618, EC 1.8.1.4). Catalysed by dihydrolipoyl dehydrogenase: pdhD (KPP03845_102426).
L-Methionine => S-Adenosyl-L-methionine. Orthophosphate + Diphosphate + S-Adenosyl-L-methionine <=> ATP + L-Methionine + H2O (R00177, EC 2.5.1.6). Catalysed by S-adenosylmethionine synthetase: metK_1 (KPP03845_101550), metK_2 (KPP03845_101712), metK (KPP03845_300061).
Nicotinamide => Nicotinate. Nicotinamide + H2O <=> Nicotinate + Ammonia (R01268, EC 3.5.1.19). Catalysed by nicotinamidase/pyrazinamidase: pncA (KPP03845_103042).
Nicotinate => Nicotinate D-ribonucleotide. Nicotinate D-ribonucleotide + Diphosphate + ADP + Orthophosphate <=> Nicotinate + 5-Phospho-alpha-D-ribose 1-diphosphate + ATP + H2O + H+ (R01724, EC 6.3.4.21). Catalysed by nicotinate phosphoribosyltransferase: pncB1 (KPP03845_103041).
Cob(I)alamin => Cobamide coenzyme. ATP + Cob(I)alamin <=> Triphosphate + Cobamide coenzyme (R01492, EC 2.5.1.17). Catalysed by cob(I)alamin adenosyltransferase: KPP03845_105117; cob(I)alamin adenosyltransferase: cobO.
3-(4-Hydroxyphenyl)pyruvate => Homogentisate. 3-(4-Hydroxyphenyl)pyruvate + Oxygen <=> Homogentisate + CO2 (R02521, EC 1.13.11.27). Catalysed by 4-hydroxyphenylpyruvate dioxygenase: hpd (KPP03845_103051).
L-Cysteine => [Enzyme]-S-sulfanylcysteine. [Enzyme]-cysteine + L-Cysteine <=> [Enzyme]-S-sulfanylcysteine + L-Alanine (R07460, EC 2.8.1.7). Catalysed by cysteine desulfurase: nifS (KPP03845_102400), iscS (KPP03845_105216).
THF-polyglutamate <=> THF-polyglutamate. ATP + THF-polyglutamate(n) + L-Glutamate <=> ADP + Orthophosphate + THF-polyglutamate(n+1) (R04241, EC 6.3.2.17). Catalysed by dihydrofolate synthase / folylpolyglutamate synthase: folC.

## Other genes on the map
folK (KPP03845_103521): 2-amino-4-hydroxy-6-hydroxymethyldihydropteridine pyrophosphokinase [K00950; EC 2.7.6.3]

## Modules complete in this genome
Adenine ribonucleotide biosynthesis, IMP => ADP,ATP (M00049)
Pyrimidine ribonucleotide biosynthesis, UMP => UDP/UTP,CDP/CTP (M00052)
NAD biosynthesis, aspartate => quinolinate => NAD (M00115)
Pantothenate biosynthesis, valine/L-aspartate => pantothenate (M00119)
Coenzyme A biosynthesis, pantothenate => CoA (M00120)
Heme biosynthesis, plants and bacteria, glutamate => heme (M00121)
Cobalamin biosynthesis, cobyrinate a,c-diamide => cobalamin (M00122)
Biotin biosynthesis, pimeloyl-ACP/CoA => biotin (M00123)
Siroheme biosynthesis, glutamyl-tRNA => siroheme (M00846)
Lipoic acid biosynthesis, plants and bacteria, octanoyl-ACP => dihydrolipoyl-E2/H (M00881)
Heme biosynthesis, bacteria, glutamyl-tRNA => coproporphyrin III => heme (M00926)
Pyridoxal phosphate biosynthesis, R5P + glyceraldehyde-3P + glutamine => pyridoxal-P (M00916)
Menaquinone biosynthesis, futalosine pathway (M00930)
